Citrate cycle (TCA cycle) in an organism or community that the file does not name
Subsystem of bin7.fa_assembly.RAST.mdl (vicru93/Community-scale-metabolic-modelling-in-AD), a genome-scale metabolic model of an organism or community that the file does not name. It holds 7 reactions and 10 genes.
The model file names no subsystems; reactions are grouped by the subsystem or pathway that their identifiers have in BiGG, VMH, KEGG or MetaCyc, so a group may be only a fragment of its pathway.

1. (S)-malate hydro-lyase (fumarate-forming), EC 4.2.1.2
   L-Malate ⇌ H2O + Fumarate  (cytosol)
   Genes: bin7.fa_assembly.RAST.CDS.708 or bin7.fa_assembly.RAST.CDS.707

2. Isocitrate:NADP+ oxidoreductase (decarboxylating), EC 1.1.1.42
   NADP + Isocitrate ⇌ NADPH + H+ + Oxalosuccinate  (cytosol)
   Genes: bin7.fa_assembly.RAST.CDS.205_mRNA and bin7.fa_assembly.RAST.CDS.205

3. oxalosuccinate carboxy-lyase (2-oxoglutarate-forming), EC 4.1.1.-, 1.1.1.42
   H+ + Oxalosuccinate → CO2 + 2-Oxoglutarate  (cytosol)
   Genes: bin7.fa_assembly.RAST.CDS.205_mRNA and bin7.fa_assembly.RAST.CDS.205

4. 2-oxoglutarate:ferredoxin oxidoreductase (decarboxylating), EC 1.2.7.3
   CoA + 2-Oxoglutarate + 2 Oxidizedferredoxin → CO2 + H+ + Succinyl-CoA + 2 Reducedferredoxin  (cytosol)
   Genes: bin7.fa_assembly.RAST.CDS.2394 and bin7.fa_assembly.RAST.CDS.1464

5. isocitrate hydro-lyase (cis-aconitate-forming), EC 4.2.1.3
   Isocitrate ⇌ H2O + cis-Aconitate  (cytosol)
   Genes: bin7.fa_assembly.RAST.CDS.2062 and bin7.fa_assembly.RAST.CDS.2062_mRNA

6. citrate hydro-lyase (cis-aconitate-forming), EC 4.2.1.4, 4.2.1.3
   Citrate ⇌ H2O + cis-Aconitate  (cytosol)
   Genes: bin7.fa_assembly.RAST.CDS.2062 and bin7.fa_assembly.RAST.CDS.2062_mRNA

7. acetyl-CoA:oxaloacetate C-acetyltransferase (thioester-hydrolysing), EC 2.3.3.1, 2.3.3.16, 2.3.3.3, 4.1.3.7
   H2O + Acetyl-CoA + Oxaloacetate → CoA + H+ + Citrate  (cytosol)
   Genes: bin7.fa_assembly.RAST.CDS.465_mRNA and bin7.fa_assembly.RAST.CDS.465